Transport in an organism or community that the file does not name (part 4 of 6)
Subsystem of yeast (jcapels/SLIMErpy), a genome-scale metabolic model of an organism or community that the file does not name. It holds 1077 reactions.
The model file names no subsystems; reactions are grouped by the subsystem or pathway that their identifiers have in BiGG, VMH, KEGG or MetaCyc, so a group may be only a fragment of its pathway.

- ceramide-4 (C26) [Golgi] [Golgi apparatus] + 1-phosphatidyl-1D-myo-inositol (1-18:1, 2-16:1) [Golgi membrane] [gm] → inositol-P-ceramide D (C26) [Golgi] [Golgi apparatus] + diglyceride (1-18:1, 2-16:1) [Golgi membrane] [gm]. IPC synthase (PI (1-18:1, 2-16:1) ceramide-4 (C26)), no gene assigned.
- 1-phosphatidyl-1D-myo-inositol (1-18:1, 2-16:1) [erm] ⇌ 1-phosphatidyl-1D-myo-inositol (1-18:1, 2-16:1) [vm]. 1-phosphatidyl-1D-myo-inositol (1-18:1, 2-16:1) transport, ER membrane-vacuolar membrane, no gene assigned.
- 1-phosphatidyl-1D-myo-inositol (1-18:1, 2-16:1) [erm] ⇌ 1-phosphatidyl-1D-myo-inositol (1-18:1, 2-16:1) [ce]. 1-phosphatidyl-1D-myo-inositol (1-18:1, 2-16:1) transport, ER membrane-cell envelope, no gene assigned.
- 1-phosphatidyl-1D-myo-inositol (1-18:1, 2-16:1) [erm] ⇌ 1-phosphatidyl-1D-myo-inositol (1-18:1, 2-16:1) [nucleus]. 1-phosphatidyl-1D-myo-inositol (1-18:1, 2-16:1) transport, ER membrane-nucleus, no gene assigned.
- 1-phosphatidyl-1D-myo-inositol (1-16:0, 2-18:1) [cytosol] ⇌ 1-phosphatidyl-1D-myo-inositol (1-16:0, 2-18:1) [erm]. 1-phosphatidyl-1D-myo-inositol (1-16:0, 2-18:1) transport, cytoplasm-ER membrane, no gene assigned.
- 1-phosphatidyl-1D-myo-inositol (1-16:0, 2-18:1) [erm] ⇌ 1-phosphatidyl-1D-myo-inositol (1-16:0, 2-18:1) [Golgi membrane] [gm]. 1-phosphatidyl-1D-myo-inositol (1-16:0, 2-18:1) transport, ER membrane-Golgi membrane, no gene assigned.
- mannosylinositol phosphorylceramide A (C24) [Golgi] [Golgi apparatus] + 1-phosphatidyl-1D-myo-inositol (1-16:0, 2-18:1) [Golgi membrane] [gm] → inositol phosphomannosylinositol phosphoceramide A (C24) [Golgi] [Golgi apparatus] + diglyceride (1-16:0, 2-18:1) [Golgi membrane] [gm]. inositolphosphotransferase (PI (1-16:0, 2-18:1) MIPC-A (C24)), no gene assigned.
- mannosylinositol phosphorylceramide A (C26) [Golgi] [Golgi apparatus] + 1-phosphatidyl-1D-myo-inositol (1-16:0, 2-18:1) [Golgi membrane] [gm] → inositol phosphomannosylinositol phosphoceramide A (C26) [Golgi] [Golgi apparatus] + diglyceride (1-16:0, 2-18:1) [Golgi membrane] [gm]. inositolphosphotransferase (PI (1-16:0, 2-18:1) MIPC-A (C26)), no gene assigned.
- mannosylinositol phosphorylceramide B' (C24) [Golgi] [Golgi apparatus] + 1-phosphatidyl-1D-myo-inositol (1-16:0, 2-18:1) [Golgi membrane] [gm] → inositol phosphomannosylinositol phosphoceramide B' (C24) [Golgi] [Golgi apparatus] + diglyceride (1-16:0, 2-18:1) [Golgi membrane] [gm]. inositolphosphotransferase (PI (1-16:0, 2-18:1) MIPC-B' (C24)), no gene assigned.
- mannosylinositol phosphorylceramide B' (C26) [Golgi] [Golgi apparatus] + 1-phosphatidyl-1D-myo-inositol (1-16:0, 2-18:1) [Golgi membrane] [gm] → inositol phosphomannosylinositol phosphoceramide B' (C26) [Golgi] [Golgi apparatus] + diglyceride (1-16:0, 2-18:1) [Golgi membrane] [gm]. inositolphosphotransferase (PI (1-16:0, 2-18:1) MIPC-B' (C26)), no gene assigned.
- mannosylinositol phosphorylceramide B (C24) [Golgi] [Golgi apparatus] + 1-phosphatidyl-1D-myo-inositol (1-16:0, 2-18:1) [Golgi membrane] [gm] → inositol phosphomannosylinositol phosphoceramide B (C24) [Golgi] [Golgi apparatus] + diglyceride (1-16:0, 2-18:1) [Golgi membrane] [gm]. inositolphosphotransferase (PI (1-16:0, 2-18:1) MIPC-B (C24)), no gene assigned.
- mannosylinositol phosphorylceramide B (C26) [Golgi] [Golgi apparatus] + 1-phosphatidyl-1D-myo-inositol (1-16:0, 2-18:1) [Golgi membrane] [gm] → inositol phosphomannosylinositol phosphoceramide B (C26) [Golgi] [Golgi apparatus] + diglyceride (1-16:0, 2-18:1) [Golgi membrane] [gm]. inositolphosphotransferase (PI (1-16:0, 2-18:1) MIPC-B (C26)), no gene assigned.
- mannosylinositol phosphorylceramide C (C24) [Golgi] [Golgi apparatus] + 1-phosphatidyl-1D-myo-inositol (1-16:0, 2-18:1) [Golgi membrane] [gm] → inositol phosphomannosylinositol phosphoceramide C (C24) [Golgi] [Golgi apparatus] + diglyceride (1-16:0, 2-18:1) [Golgi membrane] [gm]. inositolphosphotransferase (PI (1-16:0, 2-18:1) MIPC-C (C24)), no gene assigned.
- mannosylinositol phosphorylceramide C (C26) [Golgi] [Golgi apparatus] + 1-phosphatidyl-1D-myo-inositol (1-16:0, 2-18:1) [Golgi membrane] [gm] → inositol phosphomannosylinositol phosphoceramide C (C26) [Golgi] [Golgi apparatus] + diglyceride (1-16:0, 2-18:1) [Golgi membrane] [gm]. inositolphosphotransferase (PI (1-16:0, 2-18:1) MIPC-C (C26)), no gene assigned.
- mannosylinositol phosphorylceramide D (C24) [Golgi] [Golgi apparatus] + 1-phosphatidyl-1D-myo-inositol (1-16:0, 2-18:1) [Golgi membrane] [gm] → inositol phosphomannosylinositol phosphoceramide D (C24) [Golgi] [Golgi apparatus] + diglyceride (1-16:0, 2-18:1) [Golgi membrane] [gm]. inositolphosphotransferase (PI (1-16:0, 2-18:1) MIPC-D (C24)), no gene assigned.
- mannosylinositol phosphorylceramide D (C26) [Golgi] [Golgi apparatus] + 1-phosphatidyl-1D-myo-inositol (1-16:0, 2-18:1) [Golgi membrane] [gm] → inositol phosphomannosylinositol phosphoceramide D (C26) [Golgi] [Golgi apparatus] + diglyceride (1-16:0, 2-18:1) [Golgi membrane] [gm]. inositolphosphotransferase (PI (1-16:0, 2-18:1) MIPC-D (C26)), no gene assigned.
- ceramide-1 (C24) [Golgi] [Golgi apparatus] + 1-phosphatidyl-1D-myo-inositol (1-16:0, 2-18:1) [Golgi membrane] [gm] → inositol-P-ceramide A (C24) [Golgi] [Golgi apparatus] + diglyceride (1-16:0, 2-18:1) [Golgi membrane] [gm]. IPC synthase (PI (1-16:0, 2-18:1) ceramide-1 (C24)), no gene assigned.
- ceramide-1 (C26) [Golgi] [Golgi apparatus] + 1-phosphatidyl-1D-myo-inositol (1-16:0, 2-18:1) [Golgi membrane] [gm] → inositol-P-ceramide A (C26) [Golgi] [Golgi apparatus] + diglyceride (1-16:0, 2-18:1) [Golgi membrane] [gm]. IPC synthase (PI (1-16:0, 2-18:1) ceramide-1 (C26)), no gene assigned.
- ceramide-2 (C24) [Golgi] [Golgi apparatus] + 1-phosphatidyl-1D-myo-inositol (1-16:0, 2-18:1) [Golgi membrane] [gm] → inositol-P-ceramide B (C24) [Golgi] [Golgi apparatus] + diglyceride (1-16:0, 2-18:1) [Golgi membrane] [gm]. IPC synthase (PI (1-16:0, 2-18:1) ceramide-2 (C24)), no gene assigned.
- ceramide-2 (C26) [Golgi] [Golgi apparatus] + 1-phosphatidyl-1D-myo-inositol (1-16:0, 2-18:1) [Golgi membrane] [gm] → inositol-P-ceramide B (C26) [Golgi] [Golgi apparatus] + diglyceride (1-16:0, 2-18:1) [Golgi membrane] [gm]. IPC synthase (PI (1-16:0, 2-18:1) ceramide-2 (C26)), no gene assigned.
- ceramide-4 (C24) [Golgi] [Golgi apparatus] + 1-phosphatidyl-1D-myo-inositol (1-16:0, 2-18:1) [Golgi membrane] [gm] → inositol-P-ceramide D (C24) [Golgi] [Golgi apparatus] + diglyceride (1-16:0, 2-18:1) [Golgi membrane] [gm]. IPC synthase (PI (1-16:0, 2-18:1) ceramide-4 (C24)), no gene assigned.
- ceramide-4 (C26) [Golgi] [Golgi apparatus] + 1-phosphatidyl-1D-myo-inositol (1-16:0, 2-18:1) [Golgi membrane] [gm] → inositol-P-ceramide D (C26) [Golgi] [Golgi apparatus] + diglyceride (1-16:0, 2-18:1) [Golgi membrane] [gm]. IPC synthase (PI (1-16:0, 2-18:1) ceramide-4 (C26)), no gene assigned.
- 1-phosphatidyl-1D-myo-inositol (1-16:0, 2-18:1) [erm] ⇌ 1-phosphatidyl-1D-myo-inositol (1-16:0, 2-18:1) [vm]. 1-phosphatidyl-1D-myo-inositol (1-16:0, 2-18:1) transport, ER membrane-vacuolar membrane, no gene assigned.
- 1-phosphatidyl-1D-myo-inositol (1-16:0, 2-18:1) [erm] ⇌ 1-phosphatidyl-1D-myo-inositol (1-16:0, 2-18:1) [ce]. 1-phosphatidyl-1D-myo-inositol (1-16:0, 2-18:1) transport, ER membrane-cell envelope, no gene assigned.
- 1-phosphatidyl-1D-myo-inositol (1-16:0, 2-18:1) [erm] ⇌ 1-phosphatidyl-1D-myo-inositol (1-16:0, 2-18:1) [nucleus]. 1-phosphatidyl-1D-myo-inositol (1-16:0, 2-18:1) transport, ER membrane-nucleus, no gene assigned.
- 1-phosphatidyl-1D-myo-inositol (1-16:1, 2-18:1) [cytosol] ⇌ 1-phosphatidyl-1D-myo-inositol (1-16:1, 2-18:1) [erm]. 1-phosphatidyl-1D-myo-inositol (1-16:1, 2-18:1) transport, cytoplasm-ER membrane, no gene assigned.
- 1-phosphatidyl-1D-myo-inositol (1-16:1, 2-18:1) [erm] ⇌ 1-phosphatidyl-1D-myo-inositol (1-16:1, 2-18:1) [Golgi membrane] [gm]. 1-phosphatidyl-1D-myo-inositol (1-16:1, 2-18:1) transport, ER membrane-Golgi membrane, no gene assigned.
- mannosylinositol phosphorylceramide A (C24) [Golgi] [Golgi apparatus] + 1-phosphatidyl-1D-myo-inositol (1-16:1, 2-18:1) [Golgi membrane] [gm] → inositol phosphomannosylinositol phosphoceramide A (C24) [Golgi] [Golgi apparatus] + diglyceride (1-16:1, 2-18:1) [Golgi membrane] [gm]. inositolphosphotransferase (PI (1-16:1, 2-18:1) MIPC-A (C24)), no gene assigned.
- mannosylinositol phosphorylceramide A (C26) [Golgi] [Golgi apparatus] + 1-phosphatidyl-1D-myo-inositol (1-16:1, 2-18:1) [Golgi membrane] [gm] → inositol phosphomannosylinositol phosphoceramide A (C26) [Golgi] [Golgi apparatus] + diglyceride (1-16:1, 2-18:1) [Golgi membrane] [gm]. inositolphosphotransferase (PI (1-16:1, 2-18:1) MIPC-A (C26)), no gene assigned.
- mannosylinositol phosphorylceramide B' (C24) [Golgi] [Golgi apparatus] + 1-phosphatidyl-1D-myo-inositol (1-16:1, 2-18:1) [Golgi membrane] [gm] → inositol phosphomannosylinositol phosphoceramide B' (C24) [Golgi] [Golgi apparatus] + diglyceride (1-16:1, 2-18:1) [Golgi membrane] [gm]. inositolphosphotransferase (PI (1-16:1, 2-18:1) MIPC-B' (C24)), no gene assigned.
- mannosylinositol phosphorylceramide B' (C26) [Golgi] [Golgi apparatus] + 1-phosphatidyl-1D-myo-inositol (1-16:1, 2-18:1) [Golgi membrane] [gm] → inositol phosphomannosylinositol phosphoceramide B' (C26) [Golgi] [Golgi apparatus] + diglyceride (1-16:1, 2-18:1) [Golgi membrane] [gm]. inositolphosphotransferase (PI (1-16:1, 2-18:1) MIPC-B' (C26)), no gene assigned.
- mannosylinositol phosphorylceramide B (C24) [Golgi] [Golgi apparatus] + 1-phosphatidyl-1D-myo-inositol (1-16:1, 2-18:1) [Golgi membrane] [gm] → inositol phosphomannosylinositol phosphoceramide B (C24) [Golgi] [Golgi apparatus] + diglyceride (1-16:1, 2-18:1) [Golgi membrane] [gm]. inositolphosphotransferase (PI (1-16:1, 2-18:1) MIPC-B (C24)), no gene assigned.
- mannosylinositol phosphorylceramide B (C26) [Golgi] [Golgi apparatus] + 1-phosphatidyl-1D-myo-inositol (1-16:1, 2-18:1) [Golgi membrane] [gm] → inositol phosphomannosylinositol phosphoceramide B (C26) [Golgi] [Golgi apparatus] + diglyceride (1-16:1, 2-18:1) [Golgi membrane] [gm]. inositolphosphotransferase (PI (1-16:1, 2-18:1) MIPC-B (C26)), no gene assigned.
- mannosylinositol phosphorylceramide C (C24) [Golgi] [Golgi apparatus] + 1-phosphatidyl-1D-myo-inositol (1-16:1, 2-18:1) [Golgi membrane] [gm] → inositol phosphomannosylinositol phosphoceramide C (C24) [Golgi] [Golgi apparatus] + diglyceride (1-16:1, 2-18:1) [Golgi membrane] [gm]. inositolphosphotransferase (PI (1-16:1, 2-18:1) MIPC-C (C24)), no gene assigned.
- mannosylinositol phosphorylceramide C (C26) [Golgi] [Golgi apparatus] + 1-phosphatidyl-1D-myo-inositol (1-16:1, 2-18:1) [Golgi membrane] [gm] → inositol phosphomannosylinositol phosphoceramide C (C26) [Golgi] [Golgi apparatus] + diglyceride (1-16:1, 2-18:1) [Golgi membrane] [gm]. inositolphosphotransferase (PI (1-16:1, 2-18:1) MIPC-C (C26)), no gene assigned.
- mannosylinositol phosphorylceramide D (C24) [Golgi] [Golgi apparatus] + 1-phosphatidyl-1D-myo-inositol (1-16:1, 2-18:1) [Golgi membrane] [gm] → inositol phosphomannosylinositol phosphoceramide D (C24) [Golgi] [Golgi apparatus] + diglyceride (1-16:1, 2-18:1) [Golgi membrane] [gm]. inositolphosphotransferase (PI (1-16:1, 2-18:1) MIPC-D (C24)), no gene assigned.
- mannosylinositol phosphorylceramide D (C26) [Golgi] [Golgi apparatus] + 1-phosphatidyl-1D-myo-inositol (1-16:1, 2-18:1) [Golgi membrane] [gm] → inositol phosphomannosylinositol phosphoceramide D (C26) [Golgi] [Golgi apparatus] + diglyceride (1-16:1, 2-18:1) [Golgi membrane] [gm]. inositolphosphotransferase (PI (1-16:1, 2-18:1) MIPC-D (C26)), no gene assigned.
- ceramide-1 (C24) [Golgi] [Golgi apparatus] + 1-phosphatidyl-1D-myo-inositol (1-16:1, 2-18:1) [Golgi membrane] [gm] → inositol-P-ceramide A (C24) [Golgi] [Golgi apparatus] + diglyceride (1-16:1, 2-18:1) [Golgi membrane] [gm]. IPC synthase (PI (1-16:1, 2-18:1) ceramide-1 (C24)), no gene assigned.
- ceramide-1 (C26) [Golgi] [Golgi apparatus] + 1-phosphatidyl-1D-myo-inositol (1-16:1, 2-18:1) [Golgi membrane] [gm] → inositol-P-ceramide A (C26) [Golgi] [Golgi apparatus] + diglyceride (1-16:1, 2-18:1) [Golgi membrane] [gm]. IPC synthase (PI (1-16:1, 2-18:1) ceramide-1 (C26)), no gene assigned.
- ceramide-2 (C24) [Golgi] [Golgi apparatus] + 1-phosphatidyl-1D-myo-inositol (1-16:1, 2-18:1) [Golgi membrane] [gm] → inositol-P-ceramide B (C24) [Golgi] [Golgi apparatus] + diglyceride (1-16:1, 2-18:1) [Golgi membrane] [gm]. IPC synthase (PI (1-16:1, 2-18:1) ceramide-2 (C24)), no gene assigned.
- ceramide-2 (C26) [Golgi] [Golgi apparatus] + 1-phosphatidyl-1D-myo-inositol (1-16:1, 2-18:1) [Golgi membrane] [gm] → inositol-P-ceramide B (C26) [Golgi] [Golgi apparatus] + diglyceride (1-16:1, 2-18:1) [Golgi membrane] [gm]. IPC synthase (PI (1-16:1, 2-18:1) ceramide-2 (C26)), no gene assigned.
- ceramide-4 (C24) [Golgi] [Golgi apparatus] + 1-phosphatidyl-1D-myo-inositol (1-16:1, 2-18:1) [Golgi membrane] [gm] → inositol-P-ceramide D (C24) [Golgi] [Golgi apparatus] + diglyceride (1-16:1, 2-18:1) [Golgi membrane] [gm]. IPC synthase (PI (1-16:1, 2-18:1) ceramide-4 (C24)), no gene assigned.
- ceramide-4 (C26) [Golgi] [Golgi apparatus] + 1-phosphatidyl-1D-myo-inositol (1-16:1, 2-18:1) [Golgi membrane] [gm] → inositol-P-ceramide D (C26) [Golgi] [Golgi apparatus] + diglyceride (1-16:1, 2-18:1) [Golgi membrane] [gm]. IPC synthase (PI (1-16:1, 2-18:1) ceramide-4 (C26)), no gene assigned.
- 1-phosphatidyl-1D-myo-inositol (1-16:1, 2-18:1) [erm] ⇌ 1-phosphatidyl-1D-myo-inositol (1-16:1, 2-18:1) [vm]. 1-phosphatidyl-1D-myo-inositol (1-16:1, 2-18:1) transport, ER membrane-vacuolar membrane, no gene assigned.
- 1-phosphatidyl-1D-myo-inositol (1-16:1, 2-18:1) [erm] ⇌ 1-phosphatidyl-1D-myo-inositol (1-16:1, 2-18:1) [ce]. 1-phosphatidyl-1D-myo-inositol (1-16:1, 2-18:1) transport, ER membrane-cell envelope, no gene assigned.
- 1-phosphatidyl-1D-myo-inositol (1-16:1, 2-18:1) [erm] ⇌ 1-phosphatidyl-1D-myo-inositol (1-16:1, 2-18:1) [nucleus]. 1-phosphatidyl-1D-myo-inositol (1-16:1, 2-18:1) transport, ER membrane-nucleus, no gene assigned.
- 1-phosphatidyl-1D-myo-inositol (1-18:0, 2-18:1) [cytosol] ⇌ 1-phosphatidyl-1D-myo-inositol (1-18:0, 2-18:1) [erm]. 1-phosphatidyl-1D-myo-inositol (1-18:0, 2-18:1) transport, cytoplasm-ER membrane, no gene assigned.
- 1-phosphatidyl-1D-myo-inositol (1-18:0, 2-18:1) [erm] ⇌ 1-phosphatidyl-1D-myo-inositol (1-18:0, 2-18:1) [Golgi membrane] [gm]. 1-phosphatidyl-1D-myo-inositol (1-18:0, 2-18:1) transport, ER membrane-Golgi membrane, no gene assigned.
- mannosylinositol phosphorylceramide A (C24) [Golgi] [Golgi apparatus] + 1-phosphatidyl-1D-myo-inositol (1-18:0, 2-18:1) [Golgi membrane] [gm] → inositol phosphomannosylinositol phosphoceramide A (C24) [Golgi] [Golgi apparatus] + diglyceride (1-18:0, 2-18:1) [Golgi membrane] [gm]. inositolphosphotransferase (PI (1-18:0, 2-18:1) MIPC-A (C24)), no gene assigned.
- mannosylinositol phosphorylceramide A (C26) [Golgi] [Golgi apparatus] + 1-phosphatidyl-1D-myo-inositol (1-18:0, 2-18:1) [Golgi membrane] [gm] → inositol phosphomannosylinositol phosphoceramide A (C26) [Golgi] [Golgi apparatus] + diglyceride (1-18:0, 2-18:1) [Golgi membrane] [gm]. inositolphosphotransferase (PI (1-18:0, 2-18:1) MIPC-A (C26)), no gene assigned.
- mannosylinositol phosphorylceramide B' (C24) [Golgi] [Golgi apparatus] + 1-phosphatidyl-1D-myo-inositol (1-18:0, 2-18:1) [Golgi membrane] [gm] → inositol phosphomannosylinositol phosphoceramide B' (C24) [Golgi] [Golgi apparatus] + diglyceride (1-18:0, 2-18:1) [Golgi membrane] [gm]. inositolphosphotransferase (PI (1-18:0, 2-18:1) MIPC-B' (C24)), no gene assigned.
- mannosylinositol phosphorylceramide B' (C26) [Golgi] [Golgi apparatus] + 1-phosphatidyl-1D-myo-inositol (1-18:0, 2-18:1) [Golgi membrane] [gm] → inositol phosphomannosylinositol phosphoceramide B' (C26) [Golgi] [Golgi apparatus] + diglyceride (1-18:0, 2-18:1) [Golgi membrane] [gm]. inositolphosphotransferase (PI (1-18:0, 2-18:1) MIPC-B' (C26)), no gene assigned.
- mannosylinositol phosphorylceramide B (C24) [Golgi] [Golgi apparatus] + 1-phosphatidyl-1D-myo-inositol (1-18:0, 2-18:1) [Golgi membrane] [gm] → inositol phosphomannosylinositol phosphoceramide B (C24) [Golgi] [Golgi apparatus] + diglyceride (1-18:0, 2-18:1) [Golgi membrane] [gm]. inositolphosphotransferase (PI (1-18:0, 2-18:1) MIPC-B (C24)), no gene assigned.
- mannosylinositol phosphorylceramide B (C26) [Golgi] [Golgi apparatus] + 1-phosphatidyl-1D-myo-inositol (1-18:0, 2-18:1) [Golgi membrane] [gm] → inositol phosphomannosylinositol phosphoceramide B (C26) [Golgi] [Golgi apparatus] + diglyceride (1-18:0, 2-18:1) [Golgi membrane] [gm]. inositolphosphotransferase (PI (1-18:0, 2-18:1) MIPC-B (C26)), no gene assigned.
- mannosylinositol phosphorylceramide C (C24) [Golgi] [Golgi apparatus] + 1-phosphatidyl-1D-myo-inositol (1-18:0, 2-18:1) [Golgi membrane] [gm] → inositol phosphomannosylinositol phosphoceramide C (C24) [Golgi] [Golgi apparatus] + diglyceride (1-18:0, 2-18:1) [Golgi membrane] [gm]. inositolphosphotransferase (PI (1-18:0, 2-18:1) MIPC-C (C24)), no gene assigned.
- mannosylinositol phosphorylceramide C (C26) [Golgi] [Golgi apparatus] + 1-phosphatidyl-1D-myo-inositol (1-18:0, 2-18:1) [Golgi membrane] [gm] → inositol phosphomannosylinositol phosphoceramide C (C26) [Golgi] [Golgi apparatus] + diglyceride (1-18:0, 2-18:1) [Golgi membrane] [gm]. inositolphosphotransferase (PI (1-18:0, 2-18:1) MIPC-C (C26)), no gene assigned.
- mannosylinositol phosphorylceramide D (C24) [Golgi] [Golgi apparatus] + 1-phosphatidyl-1D-myo-inositol (1-18:0, 2-18:1) [Golgi membrane] [gm] → inositol phosphomannosylinositol phosphoceramide D (C24) [Golgi] [Golgi apparatus] + diglyceride (1-18:0, 2-18:1) [Golgi membrane] [gm]. inositolphosphotransferase (PI (1-18:0, 2-18:1) MIPC-D (C24)), no gene assigned.
- mannosylinositol phosphorylceramide D (C26) [Golgi] [Golgi apparatus] + 1-phosphatidyl-1D-myo-inositol (1-18:0, 2-18:1) [Golgi membrane] [gm] → inositol phosphomannosylinositol phosphoceramide D (C26) [Golgi] [Golgi apparatus] + diglyceride (1-18:0, 2-18:1) [Golgi membrane] [gm]. inositolphosphotransferase (PI (1-18:0, 2-18:1) MIPC-D (C26)), no gene assigned.
- ceramide-1 (C24) [Golgi] [Golgi apparatus] + 1-phosphatidyl-1D-myo-inositol (1-18:0, 2-18:1) [Golgi membrane] [gm] → inositol-P-ceramide A (C24) [Golgi] [Golgi apparatus] + diglyceride (1-18:0, 2-18:1) [Golgi membrane] [gm]. IPC synthase (PI (1-18:0, 2-18:1) ceramide-1 (C24)), no gene assigned.
- ceramide-1 (C26) [Golgi] [Golgi apparatus] + 1-phosphatidyl-1D-myo-inositol (1-18:0, 2-18:1) [Golgi membrane] [gm] → inositol-P-ceramide A (C26) [Golgi] [Golgi apparatus] + diglyceride (1-18:0, 2-18:1) [Golgi membrane] [gm]. IPC synthase (PI (1-18:0, 2-18:1) ceramide-1 (C26)), no gene assigned.
- ceramide-2 (C24) [Golgi] [Golgi apparatus] + 1-phosphatidyl-1D-myo-inositol (1-18:0, 2-18:1) [Golgi membrane] [gm] → inositol-P-ceramide B (C24) [Golgi] [Golgi apparatus] + diglyceride (1-18:0, 2-18:1) [Golgi membrane] [gm]. IPC synthase (PI (1-18:0, 2-18:1) ceramide-2 (C24)), no gene assigned.
- ceramide-2 (C26) [Golgi] [Golgi apparatus] + 1-phosphatidyl-1D-myo-inositol (1-18:0, 2-18:1) [Golgi membrane] [gm] → inositol-P-ceramide B (C26) [Golgi] [Golgi apparatus] + diglyceride (1-18:0, 2-18:1) [Golgi membrane] [gm]. IPC synthase (PI (1-18:0, 2-18:1) ceramide-2 (C26)), no gene assigned.
- ceramide-4 (C24) [Golgi] [Golgi apparatus] + 1-phosphatidyl-1D-myo-inositol (1-18:0, 2-18:1) [Golgi membrane] [gm] → inositol-P-ceramide D (C24) [Golgi] [Golgi apparatus] + diglyceride (1-18:0, 2-18:1) [Golgi membrane] [gm]. IPC synthase (PI (1-18:0, 2-18:1) ceramide-4 (C24)), no gene assigned.
- ceramide-4 (C26) [Golgi] [Golgi apparatus] + 1-phosphatidyl-1D-myo-inositol (1-18:0, 2-18:1) [Golgi membrane] [gm] → inositol-P-ceramide D (C26) [Golgi] [Golgi apparatus] + diglyceride (1-18:0, 2-18:1) [Golgi membrane] [gm]. IPC synthase (PI (1-18:0, 2-18:1) ceramide-4 (C26)), no gene assigned.
- 1-phosphatidyl-1D-myo-inositol (1-18:0, 2-18:1) [erm] ⇌ 1-phosphatidyl-1D-myo-inositol (1-18:0, 2-18:1) [vm]. 1-phosphatidyl-1D-myo-inositol (1-18:0, 2-18:1) transport, ER membrane-vacuolar membrane, no gene assigned.
- 1-phosphatidyl-1D-myo-inositol (1-18:0, 2-18:1) [erm] ⇌ 1-phosphatidyl-1D-myo-inositol (1-18:0, 2-18:1) [ce]. 1-phosphatidyl-1D-myo-inositol (1-18:0, 2-18:1) transport, ER membrane-cell envelope, no gene assigned.
- 1-phosphatidyl-1D-myo-inositol (1-18:0, 2-18:1) [erm] ⇌ 1-phosphatidyl-1D-myo-inositol (1-18:0, 2-18:1) [nucleus]. 1-phosphatidyl-1D-myo-inositol (1-18:0, 2-18:1) transport, ER membrane-nucleus, no gene assigned.
- 1-phosphatidyl-1D-myo-inositol (1-18:1, 2-18:1) [cytosol] ⇌ 1-phosphatidyl-1D-myo-inositol (1-18:1, 2-18:1) [erm]. 1-phosphatidyl-1D-myo-inositol (1-18:1, 2-18:1) transport, cytoplasm-ER membrane, no gene assigned.
- 1-phosphatidyl-1D-myo-inositol (1-18:1, 2-18:1) [erm] ⇌ 1-phosphatidyl-1D-myo-inositol (1-18:1, 2-18:1) [Golgi membrane] [gm]. 1-phosphatidyl-1D-myo-inositol (1-18:1, 2-18:1) transport, ER membrane-Golgi membrane, no gene assigned.
- mannosylinositol phosphorylceramide A (C24) [Golgi] [Golgi apparatus] + 1-phosphatidyl-1D-myo-inositol (1-18:1, 2-18:1) [Golgi membrane] [gm] → inositol phosphomannosylinositol phosphoceramide A (C24) [Golgi] [Golgi apparatus] + diglyceride (1-18:1, 2-18:1) [Golgi membrane] [gm]. inositolphosphotransferase (PI (1-18:1, 2-18:1) MIPC-A (C24)), no gene assigned.
- mannosylinositol phosphorylceramide A (C26) [Golgi] [Golgi apparatus] + 1-phosphatidyl-1D-myo-inositol (1-18:1, 2-18:1) [Golgi membrane] [gm] → inositol phosphomannosylinositol phosphoceramide A (C26) [Golgi] [Golgi apparatus] + diglyceride (1-18:1, 2-18:1) [Golgi membrane] [gm]. inositolphosphotransferase (PI (1-18:1, 2-18:1) MIPC-A (C26)), no gene assigned.
- mannosylinositol phosphorylceramide B' (C24) [Golgi] [Golgi apparatus] + 1-phosphatidyl-1D-myo-inositol (1-18:1, 2-18:1) [Golgi membrane] [gm] → inositol phosphomannosylinositol phosphoceramide B' (C24) [Golgi] [Golgi apparatus] + diglyceride (1-18:1, 2-18:1) [Golgi membrane] [gm]. inositolphosphotransferase (PI (1-18:1, 2-18:1) MIPC-B' (C24)), no gene assigned.
- mannosylinositol phosphorylceramide B' (C26) [Golgi] [Golgi apparatus] + 1-phosphatidyl-1D-myo-inositol (1-18:1, 2-18:1) [Golgi membrane] [gm] → inositol phosphomannosylinositol phosphoceramide B' (C26) [Golgi] [Golgi apparatus] + diglyceride (1-18:1, 2-18:1) [Golgi membrane] [gm]. inositolphosphotransferase (PI (1-18:1, 2-18:1) MIPC-B' (C26)), no gene assigned.
- mannosylinositol phosphorylceramide B (C24) [Golgi] [Golgi apparatus] + 1-phosphatidyl-1D-myo-inositol (1-18:1, 2-18:1) [Golgi membrane] [gm] → inositol phosphomannosylinositol phosphoceramide B (C24) [Golgi] [Golgi apparatus] + diglyceride (1-18:1, 2-18:1) [Golgi membrane] [gm]. inositolphosphotransferase (PI (1-18:1, 2-18:1) MIPC-B (C24)), no gene assigned.
- mannosylinositol phosphorylceramide B (C26) [Golgi] [Golgi apparatus] + 1-phosphatidyl-1D-myo-inositol (1-18:1, 2-18:1) [Golgi membrane] [gm] → inositol phosphomannosylinositol phosphoceramide B (C26) [Golgi] [Golgi apparatus] + diglyceride (1-18:1, 2-18:1) [Golgi membrane] [gm]. inositolphosphotransferase (PI (1-18:1, 2-18:1) MIPC-B (C26)), no gene assigned.
- mannosylinositol phosphorylceramide C (C24) [Golgi] [Golgi apparatus] + 1-phosphatidyl-1D-myo-inositol (1-18:1, 2-18:1) [Golgi membrane] [gm] → inositol phosphomannosylinositol phosphoceramide C (C24) [Golgi] [Golgi apparatus] + diglyceride (1-18:1, 2-18:1) [Golgi membrane] [gm]. inositolphosphotransferase (PI (1-18:1, 2-18:1) MIPC-C (C24)), no gene assigned.
- mannosylinositol phosphorylceramide C (C26) [Golgi] [Golgi apparatus] + 1-phosphatidyl-1D-myo-inositol (1-18:1, 2-18:1) [Golgi membrane] [gm] → inositol phosphomannosylinositol phosphoceramide C (C26) [Golgi] [Golgi apparatus] + diglyceride (1-18:1, 2-18:1) [Golgi membrane] [gm]. inositolphosphotransferase (PI (1-18:1, 2-18:1) MIPC-C (C26)), no gene assigned.
- mannosylinositol phosphorylceramide D (C24) [Golgi] [Golgi apparatus] + 1-phosphatidyl-1D-myo-inositol (1-18:1, 2-18:1) [Golgi membrane] [gm] → inositol phosphomannosylinositol phosphoceramide D (C24) [Golgi] [Golgi apparatus] + diglyceride (1-18:1, 2-18:1) [Golgi membrane] [gm]. inositolphosphotransferase (PI (1-18:1, 2-18:1) MIPC-D (C24)), no gene assigned.
- mannosylinositol phosphorylceramide D (C26) [Golgi] [Golgi apparatus] + 1-phosphatidyl-1D-myo-inositol (1-18:1, 2-18:1) [Golgi membrane] [gm] → inositol phosphomannosylinositol phosphoceramide D (C26) [Golgi] [Golgi apparatus] + diglyceride (1-18:1, 2-18:1) [Golgi membrane] [gm]. inositolphosphotransferase (PI (1-18:1, 2-18:1) MIPC-D (C26)), no gene assigned.
- ceramide-1 (C24) [Golgi] [Golgi apparatus] + 1-phosphatidyl-1D-myo-inositol (1-18:1, 2-18:1) [Golgi membrane] [gm] → inositol-P-ceramide A (C24) [Golgi] [Golgi apparatus] + diglyceride (1-18:1, 2-18:1) [Golgi membrane] [gm]. IPC synthase (PI (1-18:1, 2-18:1) ceramide-1 (C24)), no gene assigned.
- ceramide-1 (C26) [Golgi] [Golgi apparatus] + 1-phosphatidyl-1D-myo-inositol (1-18:1, 2-18:1) [Golgi membrane] [gm] → inositol-P-ceramide A (C26) [Golgi] [Golgi apparatus] + diglyceride (1-18:1, 2-18:1) [Golgi membrane] [gm]. IPC synthase (PI (1-18:1, 2-18:1) ceramide-1 (C26)), no gene assigned.
- ceramide-2 (C24) [Golgi] [Golgi apparatus] + 1-phosphatidyl-1D-myo-inositol (1-18:1, 2-18:1) [Golgi membrane] [gm] → inositol-P-ceramide B (C24) [Golgi] [Golgi apparatus] + diglyceride (1-18:1, 2-18:1) [Golgi membrane] [gm]. IPC synthase (PI (1-18:1, 2-18:1) ceramide-2 (C24)), no gene assigned.
- ceramide-2 (C26) [Golgi] [Golgi apparatus] + 1-phosphatidyl-1D-myo-inositol (1-18:1, 2-18:1) [Golgi membrane] [gm] → inositol-P-ceramide B (C26) [Golgi] [Golgi apparatus] + diglyceride (1-18:1, 2-18:1) [Golgi membrane] [gm]. IPC synthase (PI (1-18:1, 2-18:1) ceramide-2 (C26)), no gene assigned.
- ceramide-4 (C24) [Golgi] [Golgi apparatus] + 1-phosphatidyl-1D-myo-inositol (1-18:1, 2-18:1) [Golgi membrane] [gm] → inositol-P-ceramide D (C24) [Golgi] [Golgi apparatus] + diglyceride (1-18:1, 2-18:1) [Golgi membrane] [gm]. IPC synthase (PI (1-18:1, 2-18:1) ceramide-4 (C24)), no gene assigned.
- ceramide-4 (C26) [Golgi] [Golgi apparatus] + 1-phosphatidyl-1D-myo-inositol (1-18:1, 2-18:1) [Golgi membrane] [gm] → inositol-P-ceramide D (C26) [Golgi] [Golgi apparatus] + diglyceride (1-18:1, 2-18:1) [Golgi membrane] [gm]. IPC synthase (PI (1-18:1, 2-18:1) ceramide-4 (C26)), no gene assigned.
- 1-phosphatidyl-1D-myo-inositol (1-18:1, 2-18:1) [erm] ⇌ 1-phosphatidyl-1D-myo-inositol (1-18:1, 2-18:1) [vm]. 1-phosphatidyl-1D-myo-inositol (1-18:1, 2-18:1) transport, ER membrane-vacuolar membrane, no gene assigned.
- 1-phosphatidyl-1D-myo-inositol (1-18:1, 2-18:1) [erm] ⇌ 1-phosphatidyl-1D-myo-inositol (1-18:1, 2-18:1) [ce]. 1-phosphatidyl-1D-myo-inositol (1-18:1, 2-18:1) transport, ER membrane-cell envelope, no gene assigned.
- 1-phosphatidyl-1D-myo-inositol (1-18:1, 2-18:1) [erm] ⇌ 1-phosphatidyl-1D-myo-inositol (1-18:1, 2-18:1) [nucleus]. 1-phosphatidyl-1D-myo-inositol (1-18:1, 2-18:1) transport, ER membrane-nucleus, no gene assigned.
- lauroyl-CoA [cytosol] ⇌ lauroyl-CoA [lp]. lauroyl-CoA transport, cytoplasm-lipid particle, no gene assigned.
- myristoyl-CoA [cytosol] ⇌ myristoyl-CoA [lp]. myristoyl-CoA transport, cytoplasm-lipid particle, no gene assigned.
- palmitoyl-CoA [cytosol] ⇌ palmitoyl-CoA [lp]. palmitoyl-CoA transport, cytoplasm-lipid particle, no gene assigned.
- palmitoleoyl-CoA [cytosol] ⇌ palmitoleoyl-CoA [lp]. palmitoleoyl-CoA transport, cytoplasm-lipid particle, no gene assigned.
- stearoyl-CoA [cytosol] ⇌ stearoyl-CoA [lp]. stearoyl-CoA transport, cytoplasm-lipid particle, no gene assigned.
- oleoyl-CoA [cytosol] ⇌ oleoyl-CoA [lp]. oleoyl-CoA transport, cytoplasm-lipid particle, no gene assigned.
- glycerol 3-phosphate [cytosol] ⇌ glycerol 3-phosphate [lp]. glycerol 3-phosphate transport, cytoplasm-lipid particle, no gene assigned.
- NADPH [cytosol] ⇌ NADPH [lp]. NADPH transport, cytoplasm-lipid particle, no gene assigned.
- NADP(+) [cytosol] ⇌ NADP(+) [lp]. NADP(+) transport, cytoplasm-lipid particle, no gene assigned.
- ATP [cytosol] ⇌ ATP [lp]. ATP transport, cytoplasm-lipid particle, no gene assigned.
- AMP [cytosol] ⇌ AMP [lp]. AMP transport, cytoplasm-lipid particle, no gene assigned.
- diphosphate [cytosol] ⇌ diphosphate [lp]. diphosphate transport, cytoplasm-lipid particle, no gene assigned.
- H2O [cytosol] ⇌ H2O [lp]. H2O transport, cytoplasm-lipid particle, no gene assigned.
- glycerol [lp] ⇌ glycerol [cytosol]. glycerol transport, lipid particle-cytoplasm, no gene assigned.
- glycerol [cytosol] → glycerol [extracellular space]. glycerol transport via channel, no gene assigned.
- glycerol [extracellular space] + H+ [extracellular space] → glycerol [cytosol] + H+ [cytosol]. glycerol transport, no gene assigned.
- docosanoyl-CoA [lp] ⇌ docosanoyl-CoA [cytosol]. docosanoyl-CoA transport, lipid particle-cytoplasm, no gene assigned.
- ATP [cytosol] + H2O [cytosol] + docosanoyl-CoA [cytosol] → ADP [cytosol] + H+ [cytosol] + phosphate [cytosol] + docosanoyl-CoA [compartment p]. fatty acyl-CoA transport via ABC system (C22:0), no gene assigned.
- docosanoyl-CoA [cytosol] ⇌ docosanoyl-CoA [erm]. docosanoyl-CoA transport, cytoplasm-ER membrane, no gene assigned.
- docosanoyl-CoA [ce] ⇌ docosanoyl-CoA [cytosol]. docosanoyl-CoA transport, cell envelope-cytoplasm, no gene assigned.
- tetracosanoyl-CoA [lp] ⇌ tetracosanoyl-CoA [cytosol]. tetracosanoyl-CoA transport, lipid particle-cytoplasm, no gene assigned.
- ATP [cytosol] + H2O [cytosol] + tetracosanoyl-CoA [cytosol] → ADP [cytosol] + H+ [cytosol] + phosphate [cytosol] + tetracosanoyl-CoA [compartment p]. fatty acyl-CoA transport via ABC system (C24:0), no gene assigned.
- tetracosanoyl-CoA [cytosol] ⇌ tetracosanoyl-CoA [er]. tetracosanoyl-CoA transport, no gene assigned.
- tetracosanoyl-CoA [cytosol] ⇌ tetracosanoyl-CoA [erm]. tetracosanoyl-CoA transport, cytoplasm-ER membrane, no gene assigned.
- tetracosanoyl-CoA [ce] ⇌ tetracosanoyl-CoA [cytosol]. tetracosanoyl-CoA transport, cell envelope-cytoplasm, no gene assigned.
- hexacosanoyl-CoA [lp] ⇌ hexacosanoyl-CoA [cytosol]. hexacosanoyl-CoA transport, lipid particle-cytoplasm, no gene assigned.
- ATP [cytosol] + H2O [cytosol] + hexacosanoyl-CoA [cytosol] → ADP [cytosol] + H+ [cytosol] + hexacosanoyl-CoA [compartment p] + phosphate [cytosol]. fatty acyl-CoA transport via ABC system (C26:0), no gene assigned.
- hexacosanoyl-CoA [cytosol] ⇌ hexacosanoyl-CoA [er]. hexacosanoyl-CoA transport, no gene assigned.
- hexacosanoyl-CoA [cytosol] ⇌ hexacosanoyl-CoA [erm]. hexacosanoyl-CoA transport, cytoplasm-ER membrane, no gene assigned.
- hexacosanoyl-CoA [ce] ⇌ hexacosanoyl-CoA [cytosol]. hexacosanoyl-CoA transport, cell envelope-cytoplasm, no gene assigned.
- ATP [cytosol] ⇌ ATP [ce]. ATP transport, cytoplasm-cell envelope, no gene assigned.
- ADP [cytosol] ⇌ ADP [ce]. ADP transport, cytoplasm-cell envelope, no gene assigned.
- H+ [cytosol] ⇌ H+ [ce]. H+ transport, cytoplasm-cell envelope, no gene assigned.
- H2O [cytosol] ⇌ H2O [ce]. H2O transport, cytoplasm-cell envelope, no gene assigned.
- phosphate [cytosol] ⇌ phosphate [ce]. phosphate transport, cytoplasm-cell envelope, no gene assigned.
- icosanoyl-CoA [ce] ⇌ icosanoyl-CoA [cytosol]. icosanoyl-CoA transport, cell envelope-cytoplasm, no gene assigned.
- ATP [cytosol] + H2O [cytosol] + icosanoyl-CoA [cytosol] → ADP [cytosol] + H+ [cytosol] + phosphate [cytosol] + icosanoyl-CoA [compartment p]. fatty acyl-CoA transport via ABC system (C20:0), no gene assigned.
- icosanoyl-CoA [cytosol] ⇌ icosanoyl-CoA [erm]. icosanoyl-CoA transport, cytoplasm-ER membrane, no gene assigned.
- 1-phosphatidyl-1D-myo-inositol 4,5-bisphosphate (1-16:0, 2-16:1) [ce] ⇌ 1-phosphatidyl-1D-myo-inositol 4,5-bisphosphate (1-16:0, 2-16:1) [cytosol]. 1-phosphatidyl-1D-myo-inositol 4,5-bisphosphate (1-16:0, 2-16:1) transport, cell envelope-cytoplasm, no gene assigned.